Pentose and glucuronate interconversions in Eubacterium sulci ATCC 35585
Subsystem of 888727.210 (emmamglass/PATHGENN), a genome-scale metabolic model of Eubacterium sulci ATCC 35585. It holds 4 reactions and 3 genes.
The model file names no subsystems; reactions are grouped by the subsystem or pathway that their identifiers have in BiGG, VMH, KEGG or MetaCyc, so a group may be only a fragment of its pathway.
The model names genes by KEGG entries, such as euu:ADJ67_05805. These are probably homologs, not this organism's own genes.

1. D-Ribitol-5-phosphate:NADP+ 2-oxidoreductase (rxn01113_c), EC 1.1.1.137, 1.1.1.405
   Ribitol 5-phosphate + NADP <=> D-Ribulose5-phosphate + NADPH + H+  (cytosol)
   Genes: euu:ADJ67_05805

2. CTP:D-ribitol-5-phosphate cytidylyltransferase (rxn02089_c), EC 2.7.7.40
   CTP + Ribitol 5-phosphate <=> CDP-ribitol + PPi  (cytosol)
   Genes: euu:ADJ67_05810

3. 2,5-dioxopentanoate:NADP+ 5-oxidoreductase (rxn00196_c), EC 1.2.1.26, 1.2.1.3
   2,5-Dioxopentanoate + H2O + NADP <=> NADPH + 2-Oxoglutarate + 2 H+  (cytosol)
   Genes: euu:ADJ67_02120

4. GALU (rxn38117_c), EC 2.7.7.9
   UTP + Glucose-1-phosphate <=> PPi + UDP-glucose  (cytosol)